# Glycerophospholipid metabolism - Rhizobium leguminosarum bv. trifolii WSM1689
KEGG pathway rlb00564
Organism: Rhizobium leguminosarum bv. trifolii WSM1689 (Prokaryotes > Bacteria > Alphaproteobacteria > Rhizobium)
The steps and any description are KEGG's general ones. This genome's genes are matched to them by orthology.
Class: Metabolism > Lipid metabolism

Phosphatidylcholine (PC) biosynthesis, PE => PC (module M00091, complete in this genome)
1. Phosphatidylethanolamine => Phosphatidyl-N-methylethanolamine. S-Adenosyl-L-methionine + Phosphatidylethanolamine <=> S-Adenosyl-L-homocysteine + Phosphatidyl-N-methylethanolamine (R02056, EC 2.1.1.17). Catalysed by phosphatidylethanolamine/phosphatidyl-N-methylethanolamine N-methyltransferase: RLEG3_15210, RLEG3_28090, RLEG3_34150.
2. Phosphatidyl-N-methylethanolamine => Phosphatidyl-N-dimethylethanolamine. S-Adenosyl-L-methionine + Phosphatidyl-N-methylethanolamine <=> S-Adenosyl-L-homocysteine + Phosphatidyl-N-dimethylethanolamine (R03424, EC 2.1.1.71). Catalysed by phosphatidylethanolamine/phosphatidyl-N-methylethanolamine N-methyltransferase: RLEG3_15210, RLEG3_28090, RLEG3_34150.
3. Phosphatidyl-N-dimethylethanolamine => Phosphatidylcholine. S-Adenosyl-L-methionine + Phosphatidyl-N-dimethylethanolamine <=> S-Adenosyl-L-homocysteine + Phosphatidylcholine (R01320, EC 2.1.1.71). Catalysed by phosphatidylethanolamine/phosphatidyl-N-methylethanolamine N-methyltransferase: RLEG3_15210, RLEG3_28090, RLEG3_34150.

Phosphatidylethanolamine (PE) biosynthesis, PA => PS => PE (module M00093, complete in this genome)
1. Phosphatidate => CDP-diacylglycerol. CTP + Phosphatidate <=> Diphosphate + CDP-diacylglycerol (R01799, EC 2.7.7.41). Catalysed by phosphatidate cytidylyltransferase: RLEG3_01250, RLEG3_19380.
2. CDP-diacylglycerol => Phosphatidylserine. CDP-diacylglycerol + L-Serine <=> CMP + Phosphatidylserine (R01800, EC 2.7.8.8). Catalysed by CDP-diacylglycerol---serine O-phosphatidyltransferase: RLEG3_16245.
3. Phosphatidylserine => Phosphatidylethanolamine. Phosphatidylserine <=> Phosphatidylethanolamine + CO2 (R02055, EC 4.1.1.65). Catalysed by phosphatidylserine decarboxylase: RLEG3_16250.

Further reactions
  Phosphatidylcholine => Phosphatidate. Phosphatidylcholine + H2O <=> Phosphatidate + Choline (R01310, EC 3.1.4.4). Catalysed by phospholipase D1/2: RLEG3_08820.
  1,2-Diacyl-sn-glycerol => Phosphatidate. ATP + 1,2-Diacyl-sn-glycerol <=> ADP + Phosphatidate (R02240, EC 2.7.1.107). Catalysed by diacylglycerol kinase (ATP): RLEG3_22210.
  1,2-Diacyl-sn-glycerol => Diacylglycerylhomoserine. 1,2-Diacyl-sn-glycerol + S-Adenosyl-L-methionine <=> Diacylglycerylhomoserine + 5'-Methylthioadenosine (R09072). Catalysed by S-adenosylmethionine-diacylglycerol 3-amino-3-carboxypropyl transferase: RLEG3_24945.
  Diacylglycerylhomoserine => Diacylglyceryl-N,N,N-trimethylhomoserine. Diacylglycerylhomoserine + 3 S-Adenosyl-L-methionine <=> Diacylglyceryl-N,N,N-trimethylhomoserine + 3 S-Adenosyl-L-homocysteine (R09073). Catalysed by S-adenosylmethionine-diacylgycerolhomoserine-N-methlytransferase: RLEG3_24950.
  sn-Glycero-3-phosphocholine => sn-Glycerol 3-phosphate + Choline. sn-Glycero-3-phosphocholine + H2O <=> Choline + sn-Glycerol 3-phosphate (R01030, EC 3.1.4.46). Catalysed by glycerophosphoryl diester phosphodiesterase: RLEG3_00995, RLEG3_02645, RLEG3_09170, RLEG3_14995, RLEG3_23855.
  sn-Glycerol 3-phosphate <=> Glycerone phosphate. sn-Glycerol 3-phosphate + NAD+ <=> Glycerone phosphate + NADH + H+ (R00842, EC 1.1.1.94). Catalysed by glycerol-3-phosphate dehydrogenase (NAD(P)+): RLEG3_04425, RLEG3_31040.
  1-Acyl-sn-glycerol 3-phosphate => Phosphatidate. Phosphatidate + CoA <=> 1-Acyl-sn-glycerol 3-phosphate + Acyl-CoA (R02241, EC 2.3.1.51). Catalysed by 1-acyl-sn-glycerol-3-phosphate acyltransferase: RLEG3_30405.
  Glycerone phosphate => sn-Glycerol 1-phosphate. sn-Glycerol 1-phosphate + NAD+ <=> Glycerone phosphate + NADH + H+ (R05679, EC 1.1.1.261). Catalysed by glycerol-1-phosphate dehydrogenase [NAD(P)+]: RLEG3_04380.
  Glycerone phosphate => sn-Glycerol 1-phosphate. sn-Glycerol 1-phosphate + NADP+ <=> Glycerone phosphate + NADPH + H+ (R05680, EC 1.1.1.261). Catalysed by glycerol-1-phosphate dehydrogenase [NAD(P)+]: RLEG3_04380.
  sn-Glycerol 3-phosphate <=> Glycerone phosphate. sn-Glycerol 3-phosphate + NADP+ <=> Glycerone phosphate + NADPH + H+ (R00844, EC 1.1.1.94). Catalysed by glycerol-3-phosphate dehydrogenase (NAD(P)+): RLEG3_04425, RLEG3_31040.
  sn-Glycerol 3-phosphate <=> Glycerone phosphate. sn-Glycerol 3-phosphate + FAD <=> Glycerone phosphate + FADH2 (R00848, EC 1.1.5.3). Catalysed by glycerol-3-phosphate dehydrogenase: RLEG3_00665, RLEG3_04390, RLEG3_08940, RLEG3_09590.
  sn-Glycerol 3-phosphate => 1-Acyl-sn-glycerol 3-phosphate. Acyl phosphate + sn-Glycerol 3-phosphate <=> 1-Acyl-sn-glycerol 3-phosphate + Orthophosphate (R12241, EC 2.3.1.275). Catalysed by acyl phosphate:glycerol-3-phosphate acyltransferase: RLEG3_17375.
  Phosphatidylethanolamine => Phosphatidate. Phosphatidylethanolamine + H2O <=> Ethanolamine + Phosphatidate (R02051, EC 3.1.4.4). Catalysed by phospholipase D1/2: RLEG3_08820.
  sn-Glycero-3-phosphoethanolamine => Ethanolamine + sn-Glycerol 3-phosphate. sn-Glycero-3-phosphoethanolamine + H2O <=> Ethanolamine + sn-Glycerol 3-phosphate (R01470, EC 3.1.4.46). Catalysed by glycerophosphoryl diester phosphodiesterase: RLEG3_00995, RLEG3_02645, RLEG3_09170, RLEG3_14995, RLEG3_23855.
  2-Acyl-sn-glycero-3-phosphoethanolamine => Phosphatidylethanolamine. Acyl-[acyl-carrier protein] + 2-Acyl-sn-glycero-3-phosphoethanolamine <=> Acyl-carrier protein + Phosphatidylethanolamine (R04864, EC 2.3.1.40). Catalysed by acyl-[acyl-carrier-protein]-phospholipid O-acyltransferase / long-chain-fatty-acid--[acyl-carrier-protein] ligase: RLEG3_13845.
  CDP-diacylglycerol + Phosphatidylglycerol => Cardiolipin. Phosphatidylglycerol + CDP-diacylglycerol <=> Cardiolipin + CMP (R02030, EC 2.7.8.41). Catalysed by cardiolipin synthase (CMP-forming): RLEG3_16525.
  Phosphatidylglycerol => Cardiolipin. 2 Phosphatidylglycerol <=> Cardiolipin + Glycerol (R07390, EC 2.7.8.-). Catalysed by cardiolipin synthase A/B: RLEG3_06785.
  CDP-diacylglycerol => Phosphatidylcholine. CDP-diacylglycerol + Choline <=> CMP + Phosphatidylcholine (R05794, EC 2.7.8.24). Catalysed by phosphatidylcholine synthase: RLEG3_20045.

Other genes on the map
  RLEG3_29160: lysophospholipase [K01048; EC 3.1.1.5]

Compounds on the reference map, across all species
Acyl-CoA; L-Serine; Acetaldehyde; sn-Glycerol 3-phosphate; Glycerone phosphate; Choline; Phosphatidylcholine; Ethanolamine; CDP-diacylglycerol; CDP-choline; Phosphatidylglycerol; Ethanolamine phosphate; Phosphatidylethanolamine; Phosphatidate; CDP-glycerol; CDP-ethanolamine; Choline phosphate; sn-Glycerol 1-phosphate; 1,2-Diacyl-sn-glycerol; sn-Glycero-3-phosphocholine; 1-Acyl-sn-glycerol 3-phosphate; 1-Phosphatidyl-D-myo-inositol; N-Methylethanolamine phosphate; sn-Glycero-3-phosphoethanolamine; Phosphatidyl-N-methylethanolamine; Acetylcholine; Phosphatidylserine; Acylglycerone phosphate; 1-Acylglycerophosphoinositol; L-Serine-phosphoethanolamine; Phosphatidylglycerophosphate; 2-Acyl-sn-glycerol 3-phosphate; 1-Acyl-sn-glycero-3-phosphocholine; 2-Acyl-sn-glycero-3-phosphocholine; Phosphatidyl-N-dimethylethanolamine; 1-Acyl-sn-glycero-3-phosphoethanolamine; 3-(O-Geranylgeranyl)-sn-glycerol 1-phosphate; 2,3-Bis-(O-geranylgeranyl)-sn-glycerol 1-phosphate; 2-Acyl-sn-glycero-3-phosphoethanolamine; 2-Acyl-sn-glycero-3-phosphoserine; Aminoacyl-phosphatidylglycerol; Cardiolipin; Triethanolamine; Diethanolamine; Phosphodimethylethanolamine; CDP-2,3-bis-(O-geranylgeranyl)-sn-glycerol; 1-Acyl-sn-glycero-3-phosphoserine; 1-Acyl-sn-glycero-3-phosphoglycerol; Monolysocardiolipin; Diacylglycerylhomoserine; Diacylglyceryl-N,N,N-trimethylhomoserine; 2,3-Bis-(O-geranylgeranyl)-sn-glycero-1-phospho-L-serine; 2,3-Bis-(O-phytanyl)-sn-glycerol 1-phosphate; Heptaprenylglyceryl phosphate; Heptaprenylglycerol; Diacetylheptaprenylglycerol

Modules complete in this genome
  Phosphatidylcholine (PC) biosynthesis, PE => PC (M00091)
  Phosphatidylethanolamine (PE) biosynthesis, PA => PS => PE (M00093)

Related pathways
  Glycolysis / Gluconeogenesis; Glycine, serine and threonine metabolism; Glycerolipid metabolism; Inositol phosphate metabolism; Pyruvate metabolism
